One subsystem of lane121s003953_shovill (franciscozorrilla/soil_auxo), a genome-scale metabolic model of an organism or community that the file does not name: 12 reactions and 15 genes.
The model file names no subsystems; reactions are grouped by the subsystem or pathway that their identifiers have in BiGG, VMH, KEGG or MetaCyc, so a group may be only a fragment of its pathway.

1. Calcium transport via ABC system, EC 3.6.3.8
   ATP [cytosol] + Calcium [extracellular space] + H2O [cytosol] => ADP [cytosol] + Calcium [cytosol] + H+ [cytosol] + Phosphate [cytosol]
   Genes: contig00003_340

2. L-Lactate dehydrogenase (ubiquinone), EC 1.1.2.3
   L-Lactate + Ubiquinone-8 => Pyruvate + Ubiquinol-8  (cytosol)
   Genes: contig00009_106 and contig00012_64 and contig00012_65

3. NADPH Quinone Reductase (Ubiquinone-8)
   H+ + NADPH + Ubiquinone-8 => NADP+ + Ubiquinol-8  (cytosol)
   Genes: contig00025_47

4. NADPH Quinone Reductase (2-Demethylmenaquinone-8)
   2-Demethylmenaquinone 8 + H+ + NADPH => 2-Demethylmenaquinol 8 + NADP+  (cytosol)
   Genes: contig00025_47

5. Nitrate reductase (Ubiquinol-8) (periplasm)
   2 H+ [cytosol] + Nitrate [cytosol] + Ubiquinol-8 [cytosol] => H2O [cytosol] + 2 H+ [periplasm] + Nitrite [cytosol] + Ubiquinone-8 [cytosol]

6. Nitrite Reductase (NADH), EC 1.7.1.15, 1.7.1.4
   5 H+ + 3 NADH + Nitrite => 2 H2O + 3 NAD+ + Ammonium  (cytosol)
   Genes: contig00011_15

7. Polyphosphate kinase
   ATP + Phosphate => ADP + Diphosphate  (cytosol)
   Genes: contig00009_98

8. Polyphosphate kinase
   ATP + Diphosphate => ADP + Inorganic triphosphate  (cytosol)
   Genes: contig00009_98 or contig00016_15

9. Thioredoxin reductase (NADPH), EC 1.6.4.5, 1.8.1.9
   H+ + NADPH + Oxidized thioredoxin => NADP+ + Reduced thioredoxin  (cytosol)
   Genes: contig00001_426 or contig00001_97 or contig00006_94 or contig00008_111 or contig00011_157 or contig00014_43 or contig00017_97

10. L-Lactate dehydrogenase (menaquinone), EC 1.1.2.3
   L-Lactate + Menaquinone 8 => Menaquinol 8 + Pyruvate  (cytosol)
   Genes: contig00009_106 and contig00012_64 and contig00012_65

11. Quinol monooxygenase (menaquinol 8)
   Menaquinol 8 + 2 O2 => 2 H+ + Menaquinone 8 + 2 Superoxide anion  (cytosol)

12. NADPH Quinone Reductase (Menaquinone-8)
   H+ + Menaquinone 8 + NADPH => Menaquinol 8 + NADP+  (cytosol)
   Genes: contig00025_47

Genes: contig00003_340, contig00009_106, contig00012_64, contig00012_65, contig00025_47, contig00011_15, contig00009_98, contig00016_15, contig00001_426, contig00001_97, contig00006_94, contig00008_111, contig00011_157, contig00014_43, contig00017_97

Subsystem: Oxidative Phosphorylation